Nitrogen cycle - Allobosea sp. Tri-49
KEGG pathway boi01310
Organism: Allobosea sp. Tri-49 (Prokaryotes > Bacteria > Alphaproteobacteria > Allobosea)
The steps and any description are KEGG's general ones. This genome's genes are matched to them by orthology.
Class: Pathway map

[Assimilatory nitrate reduction, nitrate => ammonia (module M00531, complete in this genome)]
1. Nitrate => Nitrite. Nitrite + Acceptor + H2O <=> Nitrate + Reduced acceptor (R00798, EC 1.7.99.-). Catalysed by assimilatory nitrate reductase catalytic subunit: BLM15_08645.
2. Nitrite => Ammonia. Ammonia + 2 H2O + 6 Oxidized ferredoxin <=> Nitrite + 6 Reduced ferredoxin + 6 H+ (R00790, EC 1.7.7.1). Catalysed by ferredoxin-nitrite reductase: nirA (BLM15_08630). Alternatively: Ammonia + 3 NAD+ + 2 H2O <=> Nitrite + 3 NADH + 3 H+ (R00787, EC 1.7.1.4). Catalysed by nitrite reductase [NAD(P)H] large subunit: BLM15_08650. Alternatively: Ammonia + 3 NADP+ + 2 H2O <=> Nitrite + 3 NADPH + 3 H+ (R00789, EC 1.7.1.4). Catalysed by nitrite reductase [NAD(P)H] large subunit: BLM15_08650.

[Modules complete in this genome]
Assimilatory nitrate reduction, nitrate => ammonia (M00531)
